Arginine and proline metabolism in Prevotella denticola (metagenomic species pangenome msp_1793)
Subsystem of Gut microbiome atlas model msp_1793, a genome-scale metabolic model of Prevotella denticola (metagenomic species pangenome msp_1793). It holds 18 reactions.
The model file names no subsystems; reactions are grouped by the subsystem or pathway that their identifiers have in BiGG, VMH, KEGG or MetaCyc, so a group may be only a fragment of its pathway.

1. L-Arginine carboxy-lyase (rxn00405), EC 4.1.1.19
   L-Arginine + H+ → CO2 + Agmatine  (cytosol)

2. Agmatine amidinohydrolase (rxn00858), EC 3.5.3.11
   H2O + Agmatine → Urea + Putrescine  (cytosol)

3. Urea:carbon-dioxide ligase (ADP-forming) (rxn00560), EC 6.3.4.6
   ATP + Urea + H2CO3 → ADP + Phosphate + H+ + Allophanate  (cytosol)

4. Acetyl-CoA:alkane-alpha,omega-diamine N-acetyltransferase (rxn00855), EC 2.3.1.57
   Acetyl-CoA + Putrescine → CoA + H+ + N-Acetylputrescine  (cytosol)

5. putrescine:2-oxoglutarate aminotransferase (rxn00856), EC 2.6.1.29, 2.6.1.82
   2-Oxoglutarate + Putrescine ⇌ L-Glutamate + 4-Aminobutanal  (cytosol)

6. 4-aminobutanal:NAD+ 1-oxidoreductase (rxn01851), EC 1.2.1.19, 1.2.1.3
   H2O + NAD + 4-Aminobutanal → NADH + 2 H+ + GABA  (cytosol)

7. L-Histidine:4-aminobutanoate ligase (AMP-forming) (rxn01463), EC 6.3.2.11
   ATP + L-Histidine + GABA → PPi + AMP + Homocarnosine  (cytosol)

8. alpha-Aminobutyryl histidine hydrolase (rxn01464), EC 3.4.13.3
   H2O + Homocarnosine ⇌ L-Histidine + GABA  (cytosol)

9. Agmatine iminohydrolase (rxn01029), EC 3.5.3.12
   H2O + Agmatine → NH3 + N-Carbamoylputrescine  (cytosol)

10. N-Carbamoylputrescine amidohydrolase (rxn00853), EC 3.5.1.53
   H2O + 2 H+ + N-Carbamoylputrescine → CO2 + NH3 + Putrescine  (cytosol)

11. L-Ornithine carboxy-lyase (rxn00470), EC 4.1.1.17
   Ornithine + H+ → CO2 + Putrescine  (cytosol)

12. L-Ornithine ammonia-lyase(cyclizing) (rxn00471), EC 4.3.1.12
   Ornithine → NH3 + H+ + L-Proline  (cytosol)

13. L-Proline:NAD+ 5-oxidoreductase (rxn00929), EC 1.5.1.2
   NAD + L-Proline ⇌ NADH + H+ + 1-Pyrroline-5-carboxylate  (cytosol)

14. L-Proline:NADP+ 5-oxidoreductase (rxn00931), EC 1.5.1.2
   NADP + L-Proline ⇌ NADPH + H+ + 1-Pyrroline-5-carboxylate  (cytosol)

15. Carbamoyl-phosphate:L-ornithine carbamoyltransferase (rxn01019), EC 2.1.3.3
   Ornithine + Carbamoylphosphate → Phosphate + 2 H+ + Citrulline  (cytosol)

16. trans-4-Hydroxy-L-proline:NAD+ 5-oxidoreductase (rxn02356), EC 1.5.1.2, 1.5.1.12
   NAD + trans-4-Hydroxy-L-proline ⇌ NADH + H+ + 3-Hydroxy-L-1-pyrroline-5-carboxylate  (cytosol)

17. trans-4-Hydroxy-L-proline:NADP+ 5-oxidoreductase (rxn02358), EC 1.5.1.2, 1.5.1.12
   NADP + trans-4-Hydroxy-L-proline ⇌ NADPH + H+ + 3-Hydroxy-L-1-pyrroline-5-carboxylate  (cytosol)

18. carbamoyl-phosphate:N2-acetyl-L-ornithine carbamoyltransferase (rxn05012), EC 2.1.3.9
   Carbamoylphosphate + N-Acetylornithine → Phosphate + 2 H+ + N-Acetyl-L-citrulline  (cytosol)